Lactobacillus parakefiri DSM 10551 (Tjmoutinho/Lactobacillus): Pantothenate and CoA biosynthesis
Organism: Lentilactobacillus parakefiri DSM 10551
11 reactions and 15 genes.
The model file names no subsystems; reactions are grouped by the subsystem or pathway that their identifiers have in BiGG, VMH, KEGG or MetaCyc, so a group may be only a fragment of its pathway.

1. CoA:apo-[acyl-carrier-protein] pantetheinephosphotransferase (rxn06023_c), EC 2.7.8.-, 2.7.8.7
   CoA + apo-ACP <-> Adenosine 3-5-bisphosphate + ACP  (cytosol)
   Genes: 1423787_._3_._peg_._1621

2. ATP:pantothenate 4'-phosphotransferase (rxn12510_c), EC 2.7.1.33
   ATP + PAN <-> ADP + H+ + 4-phosphopantothenate  (cytosol)
   Genes: (1423787_._3_._peg_._2613 or 1423787_._3_._peg_._430) or (1423787_._3_._peg_._2613 or 1423787_._3_._peg_._430)

3. (R)-4'-Phosphopantothenate:L-cysteine ligase (rxn09177_c), EC 6.3.2.5
   CTP + L-Cysteine + 4-phosphopantothenate -> PPi + CMP + 2 H+ + (R)-4'-Phosphopantothenoyl-L-cysteine  (cytosol)
   Genes: 1423787_._3_._peg_._2309 or 1423787_._3_._peg_._52

4. ATP:pantothenate 4'-phosphotransferase (rxn03047_c), EC 2.7.1.33
   ATP + N-Pantothenoylcysteine <-> ADP + H+ + (R)-4'-Phosphopantothenoyl-L-cysteine  (cytosol)
   Genes: 1423787_._3_._peg_._2613 or 1423787_._3_._peg_._430

5. N-[(R)-4'-Phosphopantothenoyl]-L-cysteine carboxy-lyase (rxn02341_c), EC 4.1.1.36
   H+ + (R)-4'-Phosphopantothenoyl-L-cysteine -> CO2 + Phosphopantetheine  (cytosol)
   Genes: (1423787_._3_._peg_._2309 or 1423787_._3_._peg_._52) and (1423787_._3_._peg_._2309 or 1423787_._3_._peg_._52)

6. ATP:pantetheine-4'-phosphate adenylyltransferase (rxn02175_c), EC 2.7.7.3
   ATP + Phosphopantetheine <-> PPi + Dephospho-CoA  (cytosol)
   Genes: 1423787_._3_._peg_._2149 or 1423787_._3_._peg_._4074

7. ATP:dephospho-CoA 3'-phosphotransferase (rxn00100_c), EC 2.7.1.24
   ATP + Dephospho-CoA -> ADP + CoA + H+  (cytosol)
   Genes: 1423787_._3_._peg_._260

8. ATP:pantothenate 4'-phosphotransferase (rxn02128_c), EC 2.7.1.33, 2.7.1.34
   ATP + Pantetheine <-> ADP + H+ + Phosphopantetheine  (cytosol)
   Genes: 1423787_._3_._peg_._2613 or 1423787_._3_._peg_._430

9. (R)-4'-Phosphopantothenate:L-cysteine ligase (rxn12512_c), EC 6.3.2.5, 6.3.2.51
   ATP + L-Cysteine + 4-phosphopantothenate -> PPi + AMP + 2 H+ + (R)-4'-Phosphopantothenoyl-L-cysteine  (cytosol)
   Genes: 1423787_._3_._peg_._2309 or 1423787_._3_._peg_._52

10. (R)-Pantoate:NADP+ 2-oxidoreductase (rxn01790_c), EC 1.1.1.169
   NADP + Pantoate <-> NADPH + H+ + 2-Dehydropantoate  (cytosol)
   Genes: (1423787_._3_._peg_._1151 or 1423787_._3_._peg_._1413 or 1423787_._3_._peg_._2474 or 1423787_._3_._peg_._4467 or 1423787_._3_._peg_._533) or (1423787_._3_._peg_._1151 or 1423787_._3_._peg_._1413 or 1423787_._3_._peg_._2474 or 1423787_._3_._peg_._4467 or 1423787_._3_._peg_._533)

11. 5,10-Methylenetetrahydrofolate:3-methyl-2-oxobutanoate hydroxymethyltransferase (rxn00912_c), EC 2.1.2.11
   H2O + 3-Methyl-2-oxobutanoate + 5-10-Methylenetetrahydrofolate <-> Tetrahydrofolate + 2-Dehydropantoate  (cytosol)
   Genes: 1423787_._3_._peg_._2632 or 1423787_._3_._peg_._3737

Genes: 1423787_._3_._peg_._2309, 1423787_._3_._peg_._52, 1423787_._3_._peg_._260, 1423787_._3_._peg_._2149, 1423787_._3_._peg_._4074, 1423787_._3_._peg_._1621, 1423787_._3_._peg_._2613, 1423787_._3_._peg_._430, 1423787_._3_._peg_._1151, 1423787_._3_._peg_._1413, 1423787_._3_._peg_._2474, 1423787_._3_._peg_._4467, 1423787_._3_._peg_._533, 1423787_._3_._peg_._2632, 1423787_._3_._peg_._3737